Lysine degradation in Aspergillus oryzae (strain ATCC 42149 / RIB 40)
Subsystem of Path2Models BMID000000141108, a genome-scale metabolic model of Aspergillus oryzae (strain ATCC 42149 / RIB 40). It holds 17 reactions and 21 genes.
The model assigns no subsystems; reactions are grouped by the KEGG pathway of their KEGG reaction, so a group may be only a fragment of its pathway. Arrows are two-way because the pipeline did not curate directions.

reaction | equation | compartment | EC | gene rule | PMID
MNXR1863_i: (S)-3-Hydroxybutanoyl-CoA hydro-lyase | H2O + crotonoyl-CoA(4-) <=> (S)-3-hydroxybutanoyl-CoA(4-) | intracellular | 4.2.1.-, 4.2.1.116, 4.2.1.17, 4.2.1.55 | AOR_1_912054 | -
MNXR2899_i: (S)-3-Hydroxybutanoyl-CoA:NAD+ oxidoreductase | H(+) + NADH(2-) + acetoacetyl-CoA(4-) <=> (S)-3-hydroxybutanoyl-CoA(4-) + NAD(+) | intracellular | 1.1.1.157, 1.1.1.211, 1.1.1.35 | AOR_1_430054 or AOR_1_90044 | -
MNXR4761_i: N6-(L-1,3-Dicarboxypropyl)-L-lysine:NAD+ oxidoreductase (L-lysine-forming) | H2O + L-saccharopine + NAD(+) <=> H(+) + NADH(2-) + 2-oxoglutarate + L-lysinium(1+) | intracellular | 1.5.1.7 | AOR_1_1290154 | -
MNXR30562_i: L-2-aminoadipate:2-oxoglutarate aminotransferase | 2-oxoglutarate + L-2-aminoadipate <=> 2-oxoadipate(2-) + L-glutamate | intracellular | 2.6.1.39 | AOR_1_454014 | -
MNXR48472_i: 2-Oxoadipate:lipoamde 2-oxidoreductase(decarboxylating and acceptor-succinylating) | 2 H(+) + 2-oxoadipate(2-) + Enzyme N6-(lipoyl)lysine <=> CO(2) + [Dihydrolipoyllysine-residue succinyltransferase] S-glutaryldihydrolipoyllysine | intracellular | 1.2.4.2 | AOR_1_1878154 | -
MNXR15077_i: Glutaryl-CoA:dihydrolipoamide S-succinyltransferase | dihydrolipoylprotein + glutaryl-CoA(5-) <=> CoA + [Dihydrolipoyllysine-residue succinyltransferase] S-glutaryldihydrolipoyllysine | intracellular | 2.3.1.61 | AOR_1_14084 or AOR_1_2038174 | -
MNXR32358_i: N6-(L-1,3-Dicarboxypropyl)-L-lysine:NADP+ oxidoreductase | H2O + L-saccharopine + NADP(+) <=> H(+) + allysine zwitterion + NADPH + L-glutamate | intracellular | 1.5.1.10, 1.5.1.9 | AOR_1_1934154 | -
MNXR321_i: L-2-Aminoadipate-6-semialdehyde:NAD+ 6-oxidoreductase | H2O + allysine zwitterion + NAD(+) <=> 2 H(+) + NADH(2-) + L-2-aminoadipate | intracellular | 1.2.1.-, 1.2.1.31 | AOR_1_1954154 | -
MNXR5503_i: L-2-Aminoadipate-6-semialdehyde:NADP+ 6-oxidoreductase | H2O + allysine zwitterion + NADP(+) <=> 2 H(+) + L-2-aminoadipate + NADPH | intracellular | 1.2.1.31 | AOR_1_1954154 | -
MNXR6959_i: 4-Trimethylammoniobutanal:NAD+ 1-oxidoreductase | H2O + NAD(+) + 4-trimethylammoniobutanal <=> 2 H(+) + NADH(2-) + 4-(trimethylammonio)butanoate | intracellular | 1.2.1.3, 1.2.1.47 | AOR_1_792144 | -
MNXR32776_i: N6-(L-1,3-Dicarboxypropyl)-L-lysine:NAD+ oxidoreductase | H2O + L-saccharopine + NAD(+) <=> H(+) + NADH(2-) + allysine zwitterion + L-glutamate | intracellular | 1.5.1.9 | AOR_1_1934154 | -
MNXR410_i: Butanoyl-CoA:(acceptor) 2,3-oxidoreductase | H(+) + NADH(2-) + crotonoyl-CoA(4-) <=> butanoyl-CoA + NAD(+) | intracellular | 1.3.1.44, 1.3.8.1, 1.3.99.2 | AOR_1_844174 or AOR_1_870174 or AOR_1_990184 | -
MNXR4762_i: N6-(L-1,3-Dicarboxypropyl)-L-lysine:NADP+ oxidoreductase (L-lysine-forming) | H2O + L-saccharopine + NADP(+) <=> H(+) + 2-oxoglutarate + NADPH + L-lysinium(1+) | intracellular | 1.5.1.7, 1.5.1.8 | AOR_1_1290154 | -
MNXR341_i: Acetyl-CoA:acetyl-CoA C-acetyltransferase | CoA + acetoacetyl-CoA(4-) <=> 2 acetyl-CoA(4-) | intracellular | 2.3.1.16, 2.3.1.9 | AOR_1_30034 or AOR_1_664034 | -
MNXR3350_i: S-adenosyl-L-methionine:cytochrome-c-L-lysine N6-methyltransferase | S-adenosyl-L-homocysteine + Protein N6,N6,N6-trimethyl-L-lysine <=> S-adenosyl-L-methionine + protein N6,N6-dimethyl-L-lysine | intracellular | 2.1.1.43, 2.1.1.59, 2.1.1.60 | AOR_1_1110184 or AOR_1_176084 or AOR_1_4154 or AOR_1_500074 or AOR_1_578094 | -
MNXR59727_i: S-adenosyl-L-methionine:cytochrome-c-L-lysine N6-methyltransferase | S-adenosyl-L-homocysteine + protein N6,N6-dimethyl-L-lysine <=> S-adenosyl-L-methionine + Protein N6-methyl-L-lysine | intracellular | 2.1.1.43, 2.1.1.59, 2.1.1.60 | AOR_1_1110184 or AOR_1_176084 or AOR_1_4154 or AOR_1_500074 or AOR_1_578094 | -
MNXR59554_i: R03875 | H(+) + S-adenosyl-L-homocysteine + Protein N6-methyl-L-lysine <=> S-adenosyl-L-methionine + Protein lysine | intracellular | 2.1.1.43, 2.1.1.59, 2.1.1.60 | AOR_1_1110184 or AOR_1_176084 or AOR_1_4154 or AOR_1_500074 or AOR_1_578094 | -

Genes: AOR_1_430054, AOR_1_90044, AOR_1_912054, AOR_1_30034, AOR_1_664034, AOR_1_1290154, AOR_1_1934154, AOR_1_454014, AOR_1_1110184, AOR_1_176084, AOR_1_4154, AOR_1_500074, AOR_1_578094, AOR_1_1954154, AOR_1_1878154, AOR_1_792144, AOR_1_14084, AOR_1_2038174, AOR_1_844174, AOR_1_870174, AOR_1_990184